45067.5 (emmamglass/ProbioticsAndWomensHealth): genome-scale metabolic model of Legionella lansingensis
File 45067.5.sbml in the GitHub repository emmamglass/ProbioticsAndWomensHealth.

The model has 1204 reactions, 1321 metabolites and 883 genes. Metabolites by compartment: cytosol 1277, extracellular 44.
The model file names no subsystems; reactions are grouped by the subsystem or pathway that their identifiers have in BiGG, VMH, KEGG or MetaCyc, so a group may be only a fragment of its pathway.

Subsystems (reactions, genes):
- Reactions with no subsystem: 108, 126
- Purine metabolism: 73, 77
- Pyrimidine metabolism: 67, 41
- Exchange and demand reactions: 45, 0
- Fatty acid biosynthesis: 39, 25
- Transport: 39, 0
- Arginine and proline metabolism: 30, 34
- Glycine, serine and threonine metabolism: 27, 37
- Glycolysis / Gluconeogenesis: 26, 41
- Ubiquinone and other terpenoid-quinone biosynthesis: 23, 31
- Fatty acid elongation: 21, 11
- Porphyrin and chlorophyll metabolism: 21, 23
- Metabolism of xenobiotics by cytochrome P450: 20, 11
- Alanine, aspartate and glutamate metabolism: 20, 27
- Cysteine and methionine metabolism: 20, 25
- Glycerophospholipid metabolism: 20, 19
- Valine, leucine and isoleucine degradation: 17, 18
- Phenylalanine, tyrosine and tryptophan biosynthesis: 17, 25
- Nicotinate and nicotinamide metabolism: 17, 26
- Amino sugar and nucleotide sugar metabolism: 17, 22
- Folate biosynthesis: 16, 15
- Lipopolysaccharide biosynthesis: 16, 18
- Histidine metabolism: 16, 21
- Phenylalanine metabolism: 15, 21
- Drug metabolism - other enzymes: 15, 17
- Pentose phosphate pathway: 14, 18
- Fructose and mannose metabolism: 13, 14
- Citrate cycle (TCA cycle): 13, 19
- Lysine biosynthesis: 13, 20
- One carbon pool by folate: 13, 12
- Pantothenate and CoA biosynthesis: 12, 12
- Glutathione metabolism: 12, 23
- Fatty Acid Degradation: 11, 23
- Benzoate degradation: 11, 13
- Chlorocyclohexane and chlorobenzene degradation: 11, 6
- Tryptophan metabolism: 11, 11
- Pyruvate metabolism: 10, 15
- Glyoxylate and dicarboxylate metabolism: 10, 22
- Terpenoid backbone biosynthesis: 10, 8
- Vitamin B6 metabolism: 10, 12
- Steroid hormone biosynthesis: 10, 2
- Methane metabolism: 8, 9
- Chloroalkane and chloroalkene degradation: 8, 12
- Thiamine metabolism: 8, 8
- Nitrogen metabolism: 8, 13
- Riboflavin metabolism: 8, 7
- Steroid biosynthesis: 8, 3
- Geraniol degradation: 7, 5
- Propanoate metabolism: 7, 10
- beta-Alanine metabolism: 7, 9
- Aminobenzoate degradation: 7, 7
- Biotin metabolism: 7, 7
- alpha-Linolenic acid metabolism: 6, 2
- Selenocompound metabolism: 6, 17
- Streptomycin biosynthesis: 6, 7
- Peptidoglycan biosynthesis: 6, 9
- Drug metabolism - cytochrome P450: 5, 12
- Tyrosine metabolism: 5, 10
- Glycerolipid metabolism: 5, 6
- Biosynthesis of unsaturated fatty acids: 5, 10
- Sulfur metabolism: 5, 6
- Limonene and pinene degradation: 5, 7
- Toluene degradation: 4, 3
- D-Glutamine and D-glutamate metabolism: 4, 6
- Taurine and hypotaurine metabolism: 4, 10
- Lysine degradation: 4, 6
- Inositol phosphate metabolism: 4, 5
- Primary bile acid biosynthesis: 4, 1
- Styrene degradation: 4, 5
- Valine, leucine and isoleucine biosynthesis: 4, 6
- C5-Branched dibasic acid metabolism: 4, 4
- Nitrotoluene degradation: 4, 2
- Fluorobenzoate degradation: 3, 3
- D-Alanine metabolism: 3, 6
- Pentose and glucuronate interconversions: 3, 4
- Cyanoamino acid metabolism: 3, 4
- Galactose metabolism: 3, 7
- Starch and sucrose metabolism: 3, 5
- fatty acid beta-oxidation II (peroxisome): 3, 6
- Synthesis and degradation of ketone bodies: 3, 3
- Biosynthesis of type II polyketide products: 3, 1
- Ether lipid metabolism: 3, 2
- Phenylpropanoid biosynthesis: 3, 2
- Monoterpenoid biosynthesis: 3, 1
- Xylene degradation: 3, 2
- Caprolactam degradation: 3, 4
- Butanoate metabolism: 3, 2
- Steroid degradation: 3, 2
- Naphthalene degradation: 2, 6
- Tropane, piperidine and pyridine alkaloid biosynthesis: 2, 2
- Biosynthesis of ansamycins: 2, 3
- Aminoacyl-tRNA biosynthesis: 2, 4
- Carbon fixation in photosynthetic organisms: 2, 2
- molybdenum cofactor biosynthesis: 2, 3
- Butirosin and neomycin biosynthesis: 2, 2
- Ascorbate and aldarate metabolism: 2, 3
- D-Arginine and D-ornithine metabolism: 2, 1
- Arachidonic acid metabolism: 2, 1
- capsaicin biosynthesis: 2, 0
- Retinol metabolism: 1, 6
- Ethylbenzene degradation: 1, 1
- superpathway of seleno-compound metabolism: 1, 1
- pyruvate fermentation to acetate and lactate I: 1, 10
- N-Glycan biosynthesis: 1, 4
- Kdo transfer to lipid IVA III (Chlamydia): 1, 2
- superpathway of cytosolic glycolysis (plants), pyruvate dehydrogenase and TCA cycle: 1, 5
- cyanate degradation: 1, 6
- Insect hormone biosynthesis: 1, 1
- beta-alanine biosynthesis II: 1, 1
- superpathway of (Kdo)2-lipid A biosynthesis: 1, 1
- enterobacterial common antigen biosynthesis: 1, 2
- glycerol degradation V: 1, 1
- Phosphonate and phosphinate metabolism: 1, 1
- Penicillin and cephalosporin biosynthesis: 1, 1
- Lipoic acid metabolism: 1, 1
- lactose degradation II: 1, 1
- Sphingolipid metabolism: 1, 1
- Carbon fixation pathways in prokaryotes: 1, 1
- unsaturated, even numbered fatty acid beta-oxidation: 1, 2
- Puromycin biosynthesis: 1, 1
- Biosynthesis of vancomycin group antibiotics: 1, 1
- Polyketide sugar unit biosynthesis: 1, 1
- L-leucine degradation I: 1, 0
- superpathway of phospholipid biosynthesis I (bacteria): 1, 0
- L-lysine biosynthesis I: 1, 0
- iron reduction and absorption: 1, 0
- nitrite-dependent anaerobic methane oxidation: 1, 0

Biomass reaction Biomass Reaction: 0.4 Protein biosynthesis + 0.15 RNA transcription + 0.05 DNA replication + 0.05 Lipid + 0.2 Cofactor Pool + 20 H2O + 20 ATP => Biomass + 20 ADP + 20 Phosphate